Path2Models BMID000000141101: Terpenoid backbone biosynthesis
Organism: Streptococcus pyogenes serotype M6 (strain ATCC BAA-946 / MGAS10394)
14 reactions and 23 genes.
The model assigns no subsystems; reactions are grouped by the KEGG pathway of their KEGG reaction, so a group may be only a fragment of its pathway. Arrows are two-way because the pipeline did not curate directions.

1. acetyl-CoA:acetoacetyl-CoA C-acetyltransferase (thioester-hydrolysing, carboxymethyl-forming) (MNXR2982_i), EC 2.3.3.10, 4.1.3.5
   H(+) + CoA + (3S)-3-hydroxy-3-methylglutaryl-CoA(5-) <=> acetoacetyl-CoA(4-) + H2O + acetyl-CoA(4-)  (intracellular)
   Genes: M6_Spy0704

2. Acetyl-CoA:acetyl-CoA C-acetyltransferase (MNXR341_i), EC 2.3.1.16, 2.3.1.9
   CoA + acetoacetyl-CoA(4-) <=> 2 acetyl-CoA(4-)  (intracellular)
   Genes: M6_Spy0166 or M6_Spy0466 or M6_Spy1390

3. ATP:4-(Cytidine 5'-diphospho)-2-C-methyl-D-erythritol 2-phosphotransferase (MNXR1102_i), EC 2.7.1.148
   H(+) + 4-CDP-2-C-methyl-D-erythritol 2-phosphate + ADP <=> 4-CDP-2-C-methyl-D-erythritol(2-) + ATP  (intracellular)
   Genes: M6_Spy0123 or M6_Spy0124 or MetaCyc_GHNO_173_MONOMER or MetaCyc_GHNO_174_MONOMER

4. (R)-Mevalonate:NAD+ oxidoreductase (CoA-acetylating) (MNXR14942_i), EC 1.1.1.88
   2 H(+) + 2 NADH(2-) + (3S)-3-hydroxy-3-methylglutaryl-CoA(5-) <=> CoA + (R)-mevalonate + 2 NAD(+)  (intracellular)
   Genes: M6_Spy0703 or MetaCyc_GHNO_760_MONOMER

5. ATP:(R)-mevalonate 5-phosphotransferase (MNXR3507_i), EC 2.7.1.36
   H(+) + (R)-5-phosphonatomevalonate(3-) + ADP <=> ATP + (R)-mevalonate  (intracellular)
   Genes: M6_Spy0699 or MetaCyc_GHNO_756_MONOMER

6. (R)-Mevalonate:NADP+ oxidoreductase (CoA acylating) (MNXR2981_i), EC 1.1.1.34
   2 H(+) + (3S)-3-hydroxy-3-methylglutaryl-CoA(5-) + 2 NADPH <=> CoA + (R)-mevalonate + 2 NADP(+)  (intracellular)
   Genes: M6_Spy0703 or MetaCyc_GHNO_760_MONOMER

7. Isopentenyl-diphosphate delta3-delta2-isomerase (MNXR55657_i), EC 5.3.3.2
   Dimethylallyl diphosphate <=> Isopentenyl diphosphate  (intracellular)
   Genes: M6_Spy0702 or MetaCyc_GHNO_759_MONOMER

8. ATP:(R)-5-diphosphomevalonate carboxy-lyase (adding ATP; isopentenyl-diphosphate-forming) (MNXR55296_i), EC 4.1.1.33
   H(+) + CO(2) + ADP + Isopentenyl diphosphate + phosphate <=> ATP + (R)-Mevalonate-5-diphosphate  (intracellular)
   Genes: M6_Spy0700 or MetaCyc_GHNO_757_MONOMER

9. ATP:(R)-5-phosphomevalonate phosphotransferase (MNXR55839_i), EC 2.7.4.2
   (R)-Mevalonate-5-diphosphate + ADP <=> H(+) + ATP + (R)-5-phosphonatomevalonate(3-)  (intracellular)
   Genes: M6_Spy0701 or MetaCyc_GHNO_758_MONOMER

10. GPPSYN-RXN (MNXR55238_i), EC 2.5.1.1, 2.5.1.10, 2.5.1.29
   Dimethylallyl diphosphate + Isopentenyl diphosphate <=> Geranyl diphosphate + diphosphate(3-)  (intracellular)
   Genes: M6_Spy1251 or MetaCyc_GHNO_1311_MONOMER

11. Geranyl-diphosphate:isopentenyl-diphosphate geranyltrans-transferase (MNXR55607_i), EC 2.5.1.1, 2.5.1.10, 2.5.1.29
   Geranyl diphosphate + Isopentenyl diphosphate <=> diphosphate(3-) + Farnesyl diphosphate  (intracellular)
   Genes: M6_Spy1251 or MetaCyc_GHNO_1311_MONOMER

12. (2E,6E)-farnesyl-diphosphate:isopentenyl-diphosphate cistransferase (adding 8 isopentenyl units) (MNXR55990_i), EC 2.5.1.31
   Farnesyl diphosphate + 8 Isopentenyl diphosphate <=> 8 diphosphate(3-) + Undecaprenyl diphosphate  (intracellular)
   Genes: M6_Spy1684 or MetaCyc_GHNO_1764_MONOMER

13. trans,trans-Farnesyl-diphosphate:isopentenyl-diphosphate farnesyltranstransferase (MNXR55435_i), EC 2.5.1.29
   Farnesyl diphosphate + Isopentenyl diphosphate <=> diphosphate(3-) + Geranylgeranyl diphosphate  (intracellular)
   Genes: M6_Spy1251

14. 1-Deoxy-D-xylulose-5-phosphate pyruvate-lyase (carboxylating) (MNXR1819_i), EC 2.2.1.7
   H(+) + pyruvate + D-glyceraldehyde 3-phosphate <=> CO(2) + 1-deoxy-D-xylulose 5-phosphate(2-)  (intracellular)
   Genes: MetaCyc_GHNO_837_MONOMER